bin16.mdl (vicru93/Community-scale-metabolic-modelling-in-AD): Transport, Inner Membrane
Organism: an organism or community that the file does not name
26 reactions and 64 genes.
The model file names no subsystems; reactions are grouped by the subsystem or pathway that their identifiers have in BiGG, VMH, KEGG or MetaCyc, so a group may be only a fragment of its pathway.

1. D-fructose transport via PEP:Pyr PTS
   Phosphoenolpyruvate [cytosol] + D-Fructose [extracellular space] <-> Pyruvate [cytosol] + D-fructose-1-phosphate [cytosol]
   Genes: bin16_IDBA_re-assembly_contigs.fa_assembly.RAST.CDS.1536 and bin16_IDBA_re-assembly_contigs.fa_assembly.RAST.CDS.1979 and bin16_IDBA_re-assembly_contigs.fa_assembly.RAST.CDS.1536_mRNA and bin16_IDBA_re-assembly_contigs.fa_assembly.RAST.CDS.1979_mRNA
   MetaNetX MNXR138359

2. mannitol transport via PEP:Pyr PTS
   Phosphoenolpyruvate [cytosol] + D-Mannitol [extracellular space] <-> Pyruvate [cytosol] + D-mannitol-1-phosphate [cytosol]
   Genes: bin16_IDBA_re-assembly_contigs.fa_assembly.RAST.CDS.1536 and bin16_IDBA_re-assembly_contigs.fa_assembly.RAST.CDS.1979 and bin16_IDBA_re-assembly_contigs.fa_assembly.RAST.CDS.1536_mRNA and bin16_IDBA_re-assembly_contigs.fa_assembly.RAST.CDS.1979_mRNA
   MetaNetX MNXR101677

3. maltose transport via PEP:Pyr PTS
   Phosphoenolpyruvate [cytosol] + Maltose [extracellular space] <-> Pyruvate [cytosol] + maltose-6-phosphate [cytosol]
   Genes: bin16_IDBA_re-assembly_contigs.fa_assembly.RAST.CDS.1536 and bin16_IDBA_re-assembly_contigs.fa_assembly.RAST.CDS.1979 and bin16_IDBA_re-assembly_contigs.fa_assembly.RAST.CDS.1536_mRNA and bin16_IDBA_re-assembly_contigs.fa_assembly.RAST.CDS.1979_mRNA
   MetaNetX MNXR101363

4. arbutin transport via PEP:Pyr PTS
   Phosphoenolpyruvate [cytosol] + Ursin [extracellular space] <-> Pyruvate [cytosol] + Arbutin-6P [cytosol]
   Genes: bin16_IDBA_re-assembly_contigs.fa_assembly.RAST.CDS.1536 and bin16_IDBA_re-assembly_contigs.fa_assembly.RAST.CDS.1979 and bin16_IDBA_re-assembly_contigs.fa_assembly.RAST.CDS.1536_mRNA and bin16_IDBA_re-assembly_contigs.fa_assembly.RAST.CDS.1979_mRNA
   MetaNetX MNXR95932

5. D-mannose transport via PEP:Pyr PTS
   Phosphoenolpyruvate [cytosol] + D-Mannose [extracellular space] <-> Pyruvate [cytosol] + D-mannose-6-phosphate [cytosol]
   Genes: bin16_IDBA_re-assembly_contigs.fa_assembly.RAST.CDS.864 and bin16_IDBA_re-assembly_contigs.fa_assembly.RAST.CDS.1979_mRNA and bin16_IDBA_re-assembly_contigs.fa_assembly.RAST.CDS.1536_mRNA and bin16_IDBA_re-assembly_contigs.fa_assembly.RAST.CDS.864_mRNA and bin16_IDBA_re-assembly_contigs.fa_assembly.RAST.CDS.1536 and bin16_IDBA_re-assembly_contigs.fa_assembly.RAST.CDS.1979
   MetaNetX MNXR138580

6. trehalose transport via PEP:Pyr PTS
   Phosphoenolpyruvate [cytosol] + TRHL [extracellular space] <-> Pyruvate [cytosol] + Trehalose 6-phosphate [cytosol]
   Genes: bin16_IDBA_re-assembly_contigs.fa_assembly.RAST.CDS.1536 and bin16_IDBA_re-assembly_contigs.fa_assembly.RAST.CDS.1979 and bin16_IDBA_re-assembly_contigs.fa_assembly.RAST.CDS.1536_mRNA and bin16_IDBA_re-assembly_contigs.fa_assembly.RAST.CDS.1979_mRNA
   MetaNetX MNXR104931

7. pyruvate reversible transport via proton symport
   Pyruvate [extracellular space] + H+ [extracellular space] <-> Pyruvate [cytosol] + H+ [cytosol]
   MetaNetX MNXR103385

8. Na+/glutamate symport
   L-Glutamate [extracellular space] + Na+ [extracellular space] <-> L-Glutamate [cytosol] + Na+ [cytosol]
   Genes: (bin16_IDBA_re-assembly_contigs.fa_assembly.RAST.CDS.1501_mRNA and bin16_IDBA_re-assembly_contigs.fa_assembly.RAST.CDS.1501) or bin16_IDBA_re-assembly_contigs.fa_assembly.RAST.CDS.2158
   MetaNetX MNXR100285

9. ethanesulfonate transport via ABC system
   H2O [cytosol] + ATP [cytosol] + ethanesulfonate [extracellular space] -> ADP [cytosol] + Phosphate [cytosol] + H+ [cytosol] + ethanesulfonate [cytosol]
   Genes: bin16_IDBA_re-assembly_contigs.fa_assembly.RAST.CDS.2517
   MetaNetX MNXR97977

10. ATP phosphohydrolase (taurine-importing), EC 3.6.3.36
   H2O [cytosol] + ATP [cytosol] + Taurine [extracellular space] -> ADP [cytosol] + Phosphate [cytosol] + H+ [cytosol] + Taurine [cytosol]
   Genes: bin16_IDBA_re-assembly_contigs.fa_assembly.RAST.CDS.2517

11. spermidine transport via ABC system, EC 3.6.3.31
   H2O [cytosol] + ATP [cytosol] + Spermidine [extracellular space] -> ADP [cytosol] + Phosphate [cytosol] + H+ [cytosol] + Spermidine [cytosol]
   Genes: bin16_IDBA_re-assembly_contigs.fa_assembly.RAST.CDS.476_mRNA and bin16_IDBA_re-assembly_contigs.fa_assembly.RAST.CDS.473_mRNA and bin16_IDBA_re-assembly_contigs.fa_assembly.RAST.CDS.473 and bin16_IDBA_re-assembly_contigs.fa_assembly.RAST.CDS.474_mRNA and bin16_IDBA_re-assembly_contigs.fa_assembly.RAST.CDS.476 and bin16_IDBA_re-assembly_contigs.fa_assembly.RAST.CDS.475_mRNA and bin16_IDBA_re-assembly_contigs.fa_assembly.RAST.CDS.474 and bin16_IDBA_re-assembly_contigs.fa_assembly.RAST.CDS.475
   MetaNetX MNXR104494

12. acetate reversible transport via proton symport, EC 2.A.1.13.-
   Acetate [extracellular space] + H+ [extracellular space] <-> Acetate [cytosol] + H+ [cytosol]
   Genes: bin16_IDBA_re-assembly_contigs.fa_assembly.RAST.CDS.2191 and bin16_IDBA_re-assembly_contigs.fa_assembly.RAST.CDS.2191_mRNA
   MetaNetX MNXR95429

13. Aspartate-H+ symport
   L-Aspartate [extracellular space] + H+ [extracellular space] <-> L-Aspartate [cytosol] + H+ [cytosol]
   Genes: bin16_IDBA_re-assembly_contigs.fa_assembly.RAST.CDS.2158
   MetaNetX MNXR96106

14. putrescine transport via ABC system, EC 3.6.3.31
   H2O [cytosol] + ATP [cytosol] + Putrescine [extracellular space] -> ADP [cytosol] + Phosphate [cytosol] + H+ [cytosol] + Putrescine [cytosol]
   Genes: bin16_IDBA_re-assembly_contigs.fa_assembly.RAST.CDS.476_mRNA and bin16_IDBA_re-assembly_contigs.fa_assembly.RAST.CDS.473_mRNA and bin16_IDBA_re-assembly_contigs.fa_assembly.RAST.CDS.473 and bin16_IDBA_re-assembly_contigs.fa_assembly.RAST.CDS.474_mRNA and bin16_IDBA_re-assembly_contigs.fa_assembly.RAST.CDS.476 and bin16_IDBA_re-assembly_contigs.fa_assembly.RAST.CDS.475_mRNA and bin16_IDBA_re-assembly_contigs.fa_assembly.RAST.CDS.474 and bin16_IDBA_re-assembly_contigs.fa_assembly.RAST.CDS.475
   MetaNetX MNXR103338

15. Isethionate transport via ABC system
   H2O [cytosol] + ATP [cytosol] + Isethionate [extracellular space] -> ADP [cytosol] + Phosphate [cytosol] + H+ [cytosol] + Isethionate [cytosol]
   Genes: bin16_IDBA_re-assembly_contigs.fa_assembly.RAST.CDS.2517
   MetaNetX MNXR100880

16. butanesulfonate transport via ABC system
   H2O [cytosol] + ATP [cytosol] + butanesulfonate [extracellular space] -> ADP [cytosol] + Phosphate [cytosol] + H+ [cytosol] + butanesulfonate [cytosol]
   Genes: bin16_IDBA_re-assembly_contigs.fa_assembly.RAST.CDS.2517
   MetaNetX MNXR96350

17. formate transport in via proton symport
   Formate [extracellular space] + H+ [extracellular space] <-> Formate [cytosol] + H+ [cytosol]
   Genes: bin16_IDBA_re-assembly_contigs.fa_assembly.RAST.CDS.849 and bin16_IDBA_re-assembly_contigs.fa_assembly.RAST.CDS.849_mRNA
   MetaNetX MNXR99621

18. sulfoacetate transport via ABC system
   H2O [cytosol] + ATP [cytosol] + Sulfoacetate [extracellular space] -> ADP [cytosol] + Phosphate [cytosol] + H+ [cytosol] + Sulfoacetate [cytosol]
   Genes: bin16_IDBA_re-assembly_contigs.fa_assembly.RAST.CDS.2517
   MetaNetX MNXR104645

19. methanesulfonate transport via ABC system
   H2O [cytosol] + ATP [cytosol] + methanesulfonate [extracellular space] -> ADP [cytosol] + Phosphate [cytosol] + H+ [cytosol] + methanesulfonate [cytosol]
   Genes: bin16_IDBA_re-assembly_contigs.fa_assembly.RAST.CDS.2517
   MetaNetX MNXR101741

20. nonpolar-amino-acid-transporting ATPase, EC 3.6.3.22
   H2O [cytosol] + ATP [cytosol] + L-Valine [extracellular space] -> ADP [cytosol] + Phosphate [cytosol] + H+ [cytosol] + L-Valine [cytosol]
   Genes: bin16_IDBA_re-assembly_contigs.fa_assembly.RAST.CDS.847_mRNA and bin16_IDBA_re-assembly_contigs.fa_assembly.RAST.CDS.1242 and bin16_IDBA_re-assembly_contigs.fa_assembly.RAST.CDS.1166_mRNA and bin16_IDBA_re-assembly_contigs.fa_assembly.RAST.CDS.504_mRNA and bin16_IDBA_re-assembly_contigs.fa_assembly.RAST.CDS.844 and bin16_IDBA_re-assembly_contigs.fa_assembly.RAST.CDS.846 and bin16_IDBA_re-assembly_contigs.fa_assembly.RAST.CDS.844_mRNA and bin16_IDBA_re-assembly_contigs.fa_assembly.RAST.CDS.845_mRNA and bin16_IDBA_re-assembly_contigs.fa_assembly.RAST.CDS.503 and bin16_IDBA_re-assembly_contigs.fa_assembly.RAST.CDS.1167 and bin16_IDBA_re-assembly_contigs.fa_assembly.RAST.CDS.751 and bin16_IDBA_re-assembly_contigs.fa_assembly.RAST.CDS.505_mRNA and bin16_IDBA_re-assembly_contigs.fa_assembly.RAST.CDS.845 and bin16_IDBA_re-assembly_contigs.fa_assembly.RAST.CDS.1166 and bin16_IDBA_re-assembly_contigs.fa_assembly.RAST.CDS.505 and bin16_IDBA_re-assembly_contigs.fa_assembly.RAST.CDS.751_mRNA and bin16_IDBA_re-assembly_contigs.fa_assembly.RAST.CDS.504 and bin16_IDBA_re-assembly_contigs.fa_assembly.RAST.CDS.502_mRNA and bin16_IDBA_re-assembly_contigs.fa_assembly.RAST.CDS.502 and bin16_IDBA_re-assembly_contigs.fa_assembly.RAST.CDS.847 and bin16_IDBA_re-assembly_contigs.fa_assembly.RAST.CDS.843_mRNA and bin16_IDBA_re-assembly_contigs.fa_assembly.RAST.CDS.503_mRNA and bin16_IDBA_re-assembly_contigs.fa_assembly.RAST.CDS.843 and bin16_IDBA_re-assembly_contigs.fa_assembly.RAST.CDS.1167_mRNA and bin16_IDBA_re-assembly_contigs.fa_assembly.RAST.CDS.1242_mRNA and bin16_IDBA_re-assembly_contigs.fa_assembly.RAST.CDS.846_mRNA
   MetaNetX MNXR105187

21. Adenosylcobalamin transport via ABC system (periplasm), EC 3.6.3.33
   H2O [cytosol] + ATP [cytosol] + Calomide [extracellular space] -> ADP [cytosol] + Phosphate [cytosol] + H+ [cytosol] + Calomide [cytosol]
   Genes: bin16_IDBA_re-assembly_contigs.fa_assembly.RAST.CDS.696_mRNA and bin16_IDBA_re-assembly_contigs.fa_assembly.RAST.CDS.694 and bin16_IDBA_re-assembly_contigs.fa_assembly.RAST.CDS.696 and bin16_IDBA_re-assembly_contigs.fa_assembly.RAST.CDS.695 and bin16_IDBA_re-assembly_contigs.fa_assembly.RAST.CDS.694_mRNA
   MetaNetX MNXR138018

22. D-alanyl-D-alanine (DalaDala) transport via ABC system (periplasm), EC 3.6.3.23
   H2O [cytosol] + ATP [cytosol] + Ala-Ala [extracellular space] -> ADP [cytosol] + Phosphate [cytosol] + H+ [cytosol] + Ala-Ala [cytosol]
   Genes: bin16_IDBA_re-assembly_contigs.fa_assembly.RAST.CDS.1920 and bin16_IDBA_re-assembly_contigs.fa_assembly.RAST.CDS.546 and bin16_IDBA_re-assembly_contigs.fa_assembly.RAST.CDS.1920_mRNA and bin16_IDBA_re-assembly_contigs.fa_assembly.RAST.CDS.1200 and bin16_IDBA_re-assembly_contigs.fa_assembly.RAST.CDS.1922 and bin16_IDBA_re-assembly_contigs.fa_assembly.RAST.CDS.1253 and bin16_IDBA_re-assembly_contigs.fa_assembly.RAST.CDS.545 and bin16_IDBA_re-assembly_contigs.fa_assembly.RAST.CDS.1199 and bin16_IDBA_re-assembly_contigs.fa_assembly.RAST.CDS.547
   MetaNetX MNXR95677

23. Cob(1)alamin transport via ABC system (periplasm), EC 3.6.3.33
   H2O [cytosol] + ATP [cytosol] + Cbl [extracellular space] -> ADP [cytosol] + Phosphate [cytosol] + H+ [cytosol] + Cbl [cytosol]
   Genes: bin16_IDBA_re-assembly_contigs.fa_assembly.RAST.CDS.696_mRNA and bin16_IDBA_re-assembly_contigs.fa_assembly.RAST.CDS.694 and bin16_IDBA_re-assembly_contigs.fa_assembly.RAST.CDS.696 and bin16_IDBA_re-assembly_contigs.fa_assembly.RAST.CDS.695 and bin16_IDBA_re-assembly_contigs.fa_assembly.RAST.CDS.694_mRNA
   MetaNetX MNXR135737, MNXR96471

24. Na+/Propionate symporter (periplasm)
   Propionate [extracellular space] + Na+ [extracellular space] <-> Propionate [cytosol] + Na+ [cytosol]
   Genes: bin16_IDBA_re-assembly_contigs.fa_assembly.RAST.CDS.2521 and bin16_IDBA_re-assembly_contigs.fa_assembly.RAST.CDS.836
   MetaNetX MNXR135979

25. H2Ot5
   H2O [extracellular space] <-> H2O [cytosol]
   MetaNetX MNXR98641

26. hydrogen transport via diffusion (extracellular to periplasm)
   H2 [cytosol] <-> H2 [extracellular space]
   MetaNetX MNXR100495

Genes: bin16_IDBA_re-assembly_contigs.fa_assembly.RAST.CDS.1536, bin16_IDBA_re-assembly_contigs.fa_assembly.RAST.CDS.1979, bin16_IDBA_re-assembly_contigs.fa_assembly.RAST.CDS.1536_mRNA, bin16_IDBA_re-assembly_contigs.fa_assembly.RAST.CDS.1979_mRNA, bin16_IDBA_re-assembly_contigs.fa_assembly.RAST.CDS.1501_mRNA, bin16_IDBA_re-assembly_contigs.fa_assembly.RAST.CDS.1501, bin16_IDBA_re-assembly_contigs.fa_assembly.RAST.CDS.2158, bin16_IDBA_re-assembly_contigs.fa_assembly.RAST.CDS.2517, bin16_IDBA_re-assembly_contigs.fa_assembly.RAST.CDS.476_mRNA, bin16_IDBA_re-assembly_contigs.fa_assembly.RAST.CDS.473_mRNA, bin16_IDBA_re-assembly_contigs.fa_assembly.RAST.CDS.473, bin16_IDBA_re-assembly_contigs.fa_assembly.RAST.CDS.474_mRNA, bin16_IDBA_re-assembly_contigs.fa_assembly.RAST.CDS.476, bin16_IDBA_re-assembly_contigs.fa_assembly.RAST.CDS.475_mRNA, bin16_IDBA_re-assembly_contigs.fa_assembly.RAST.CDS.474, bin16_IDBA_re-assembly_contigs.fa_assembly.RAST.CDS.475, bin16_IDBA_re-assembly_contigs.fa_assembly.RAST.CDS.2191, bin16_IDBA_re-assembly_contigs.fa_assembly.RAST.CDS.2191_mRNA, bin16_IDBA_re-assembly_contigs.fa_assembly.RAST.CDS.864, bin16_IDBA_re-assembly_contigs.fa_assembly.RAST.CDS.864_mRNA, bin16_IDBA_re-assembly_contigs.fa_assembly.RAST.CDS.849, bin16_IDBA_re-assembly_contigs.fa_assembly.RAST.CDS.849_mRNA, bin16_IDBA_re-assembly_contigs.fa_assembly.RAST.CDS.847_mRNA, bin16_IDBA_re-assembly_contigs.fa_assembly.RAST.CDS.1242, bin16_IDBA_re-assembly_contigs.fa_assembly.RAST.CDS.1166_mRNA, bin16_IDBA_re-assembly_contigs.fa_assembly.RAST.CDS.504_mRNA, bin16_IDBA_re-assembly_contigs.fa_assembly.RAST.CDS.844, bin16_IDBA_re-assembly_contigs.fa_assembly.RAST.CDS.846, bin16_IDBA_re-assembly_contigs.fa_assembly.RAST.CDS.844_mRNA, bin16_IDBA_re-assembly_contigs.fa_assembly.RAST.CDS.845_mRNA, bin16_IDBA_re-assembly_contigs.fa_assembly.RAST.CDS.503, bin16_IDBA_re-assembly_contigs.fa_assembly.RAST.CDS.1167, bin16_IDBA_re-assembly_contigs.fa_assembly.RAST.CDS.751, bin16_IDBA_re-assembly_contigs.fa_assembly.RAST.CDS.505_mRNA, bin16_IDBA_re-assembly_contigs.fa_assembly.RAST.CDS.845, bin16_IDBA_re-assembly_contigs.fa_assembly.RAST.CDS.1166, bin16_IDBA_re-assembly_contigs.fa_assembly.RAST.CDS.505, bin16_IDBA_re-assembly_contigs.fa_assembly.RAST.CDS.751_mRNA, bin16_IDBA_re-assembly_contigs.fa_assembly.RAST.CDS.504, bin16_IDBA_re-assembly_contigs.fa_assembly.RAST.CDS.502_mRNA, bin16_IDBA_re-assembly_contigs.fa_assembly.RAST.CDS.502, bin16_IDBA_re-assembly_contigs.fa_assembly.RAST.CDS.847, bin16_IDBA_re-assembly_contigs.fa_assembly.RAST.CDS.843_mRNA, bin16_IDBA_re-assembly_contigs.fa_assembly.RAST.CDS.503_mRNA, bin16_IDBA_re-assembly_contigs.fa_assembly.RAST.CDS.843, bin16_IDBA_re-assembly_contigs.fa_assembly.RAST.CDS.1167_mRNA, bin16_IDBA_re-assembly_contigs.fa_assembly.RAST.CDS.1242_mRNA, bin16_IDBA_re-assembly_contigs.fa_assembly.RAST.CDS.846_mRNA, bin16_IDBA_re-assembly_contigs.fa_assembly.RAST.CDS.696_mRNA, bin16_IDBA_re-assembly_contigs.fa_assembly.RAST.CDS.694, bin16_IDBA_re-assembly_contigs.fa_assembly.RAST.CDS.696, bin16_IDBA_re-assembly_contigs.fa_assembly.RAST.CDS.695, bin16_IDBA_re-assembly_contigs.fa_assembly.RAST.CDS.694_mRNA, bin16_IDBA_re-assembly_contigs.fa_assembly.RAST.CDS.1920, bin16_IDBA_re-assembly_contigs.fa_assembly.RAST.CDS.546, bin16_IDBA_re-assembly_contigs.fa_assembly.RAST.CDS.1920_mRNA, bin16_IDBA_re-assembly_contigs.fa_assembly.RAST.CDS.1200, bin16_IDBA_re-assembly_contigs.fa_assembly.RAST.CDS.1922, bin16_IDBA_re-assembly_contigs.fa_assembly.RAST.CDS.1253, bin16_IDBA_re-assembly_contigs.fa_assembly.RAST.CDS.545, bin16_IDBA_re-assembly_contigs.fa_assembly.RAST.CDS.1199, bin16_IDBA_re-assembly_contigs.fa_assembly.RAST.CDS.547, bin16_IDBA_re-assembly_contigs.fa_assembly.RAST.CDS.2521, bin16_IDBA_re-assembly_contigs.fa_assembly.RAST.CDS.836